AGORA2 Variovorax paradoxus B4: Cell wall biosynthesis
Organism: Variovorax paradoxus B4
32 reactions and 20 genes.

- Ethanolamine -> Acetaldehyde + Ammonium in the cytosol. Ethanolamine ammonia-lyase (EC 4.3.1.7), encoded by VAPA_RS16675 or VAPA_RS16680.
- Acetyl-CoA + D-Glucosamine 1-phosphate -> N-Acetyl-D-glucosamine 1-phosphate + CoA + H+ in the cytosol. glucosamine-1-phosphate N-acetyltransferase (EC 2.3.1.157), encoded by VAPA_RS05225 and VAPA_RS05225.
- ATP + Ammonium + Undecaprenyl-diphospho-N-acetylmuramoyl-(N-acetylglucosamine)-L-alanyl-D-glutamyl-L-lysyl-D-alanyl-D-alanine -> ADP + H+ + phosphate + Undecaprenyl-diphospho-N-acetylmuramoyl-(N-acetylglucosamine)-L-alanyl-D-glutaminyl-L-lysyl-D-alanyl-D-alanine in the cytosol. glutamine synthetase (uaaAgld) (EC 6.3.1.2), encoded by VAPA_RS08580.
- Glycerol 3-phosphate + fa6coa,Iso-C16:0 CoA Isohexadecanoyl-CoA <-> 1-hexadecanoyl-sn-glycerol 3-phosphate + CoA in the cytosol. Hexadecanoyl(palmitoyl)-glycerol-3-phosphate O-acyltransferase, encoded by VAPA_RS07315 and VAPA_RS19265.
- D-Glucosamine 1-phosphate <-> D-Glucosamine 6-phosphate in the cytosol. phosphoglucosamine mutase (EC 5.4.2.10), encoded by VAPA_RS14400.
- Glycerol 3-phosphate + Stearoyl-CoA (n-C18:0CoA) -> 1-octadecanoyl-sn-glycerol 3-phosphate + CoA in the cytosol. Stearoyl-glycerol-3-phosphate O-acyltransferase, encoded by VAPA_RS19265 and VAPA_RS07315.
- Glycerol 3-phosphate + Tetradecanoyl-CoA (n-C14:0CoA) <-> 1-tetradecanoyl-sn-glycerol 3-phosphate + CoA in the cytosol. Tetradecanoyl-CoA(myristoyl)-glycerol-3-phosphate O-acyltransferase, encoded by VAPA_RS19265 and VAPA_RS07315.
- dTDP-4-dehydro-6-deoxy-alpha-D-glucose(2-) -> dTDP-4-dehydro-6-deoxy-L-mannose(2-) in the cytosol. DTDP-4-Dehydrorhamnose 3, 5-Epimerase (EC 5.1.3.13), encoded by VAPA_RS04035 or VAPA_RS27440.
- Myristoyllipoteichoic acid (n=24), linked, unsubstituted + 24 UDP-N-acetyl-alpha-D-glucosamine(2-) <-> 24 H+ + Myristoyllipoteichoic acid (n=24), linked, N-acetyl-D-glucosamine + 24 UDP in the cytosol. myristoyl-lipoteichoic acid synthesis (n=24), linked, N-acetylglucosamine substituted (EC 2.7.8.-), encoded by VAPA_RS04120.
- Palmitoyllipoteichoic acid (n=24), linked, unsubstituted + 24 UDP-N-acetyl-alpha-D-glucosamine(2-) <-> 24 H+ + Palmitoyllipoteichoic acid (n=24), linked, N-acetyl-D-glucosamine + 24 UDP in the cytosol. palmitoyl-lipoteichoic acid synthesis (n=24), linked, N-acetylglucosamine substituted (EC 2.7.8.-), encoded by VAPA_RS04120.
- Stearoyllipoteichoic acid (n=24), linked, unsubstituted + 24 UDP-N-acetyl-alpha-D-glucosamine(2-) <-> 24 H+ + Stearoyllipoteichoic acid (n=24), linked, N-acetyl-D-glucosamine + 24 UDP in the cytosol. stearoyl-lipoteichoic acid synthesis (n=24), linked, N-acetylglucosamine substituted (EC 2.7.8.-), encoded by VAPA_RS04120.
- Anteisopentadecanoyllipoteichoic acid (n=24), linked, unsubstituted + 24 UDP-N-acetyl-alpha-D-glucosamine(2-) <-> Anteisopentadecanoyllipoteichoic acid (n=24), linked, N-acetyl-D-glucosamine + 24 H+ + 24 UDP in the cytosol. anteisopentadecanoyl-lipoteichoic acid synthesis (n=24), linked, N-acetylglucosamine substituted (EC 2.7.8.-), encoded by VAPA_RS04120.
- Anteisoheptadecanoyllipoteichoic acid (n=24), linked, unsubstituted + 24 UDP-N-acetyl-alpha-D-glucosamine(2-) <-> Anteisoheptadecanoyllipoteichoic acid (n=24), linked, N-acetyl-D-glucosamine + 24 H+ + 24 UDP in the cytosol. anteisoheptadecanoyl-lipoteichoic acid synthesis (n=24), linked, N-acetylglucosamine substituted (EC 2.7.8.-), encoded by VAPA_RS04120.
- Isotetradecanoyllipoteichoic acid (n=24), linked, unsubstituted + 24 UDP-N-acetyl-alpha-D-glucosamine(2-) <-> 24 H+ + Isotetradecanoyllipoteichoic acid (n=24), linked, N-acetyl-D-glucosamine + 24 UDP in the cytosol. isotetradecanoyl-lipoteichoic acid synthesis (n=24), linked, N-acetylglucosamine substituted (EC 2.7.8.-), encoded by VAPA_RS04120.
- Isopentadecanoyllipoteichoic acid (n=24), linked, unsubstituted + 24 UDP-N-acetyl-alpha-D-glucosamine(2-) <-> 24 H+ + Isopentadecanoyllipoteichoic acid (n=24), linked, N-acetyl-D-glucosamine + 24 UDP in the cytosol. isopentadecanoyl-lipoteichoic acid synthesis (n=24), linked, N-acetylglucosamine substituted (EC 2.7.8.-), encoded by VAPA_RS04120.
- Isohexadecanoyllipoteichoic acid (n=24), linked, unsubstituted + 24 UDP-N-acetyl-alpha-D-glucosamine(2-) <-> 24 H+ + Isohexadecanoyllipoteichoic acid (n=24), linked, N-acetyl-D-glucosamine + 24 UDP in the cytosol. isohexadecanoyl-lipoteichoic acid synthesis (n=24), linked, N-acetylglucosamine substituted (EC 2.7.8.-), encoded by VAPA_RS04120.
- Isoheptadecanoyllipoteichoic acid (n=24), linked, unsubstituted + 24 UDP-N-acetyl-alpha-D-glucosamine(2-) <-> 24 H+ + Isoheptadecanoyllipoteichoic acid (n=24), linked, N-acetyl-D-glucosamine + 24 UDP in the cytosol. isoheptadecanoyl-lipoteichoic acid synthesis (n=24), linked, N-acetylglucosamine substituted (EC 2.7.8.-), encoded by VAPA_RS04120.
- H+ + NADPH + UDP-N-acetyl-3-O-(1-carboxyvinyl)-D-glucosamine -> NADP+ + UDP-N-acetylmuramate in the cytosol. UDP-N-acetylenolpyruvoylglucosamine reductase (EC 1.1.1.158), encoded by VAPA_RS19245.
- L-alanine + ATP + UDP-N-acetylmuramate -> ADP + H+ + phosphate + UDP-N-acetylmuramoyl-L-alanine in the cytosol. UDP-N-acetylmuramoyl-L-alanine synthetase (EC 6.3.2.8), encoded by VAPA_RS04815.
- ATP + D-Glutamate + UDP-N-acetylmuramoyl-L-alanine -> ADP + H+ + phosphate + UDP-N-acetylmuramoyl-L-alanyl-D-glutamate in the cytosol. UDP-N-acetylmuramoyl-L-alanyl-D-glutamate synthetase (EC 6.3.2.9), encoded by VAPA_RS04800.
- meso-2,6-Diaminoheptanedioate + ATP + UDP-N-acetylmuramoyl-L-alanyl-D-glutamate -> ADP + H+ + phosphate + UDP-N-acetylmuramoyl-L-alanyl-D-gamma-glutamyl-meso-2,6-diaminopimelate in the cytosol. UDP-N-acetylmuramoyl-L-alanyl-D-glutamyl-meso-2,6-diaminopimelate synthetase (EC 6.3.2.13), encoded by VAPA_RS04785.
- D-Alanyl-D-alanine + ATP + UDP-N-acetylmuramoyl-L-alanyl-D-gamma-glutamyl-meso-2,6-diaminopimelate -> ADP + H+ + phosphate + UDP-N-acetylmuramoyl-L-alanyl-D-glutamyl-meso-2,6-diaminopimeloyl-D-alanyl-D-alanine in the cytosol. UDP-N-acetylmuramoyl-L-alanyl-D-glutamyl-meso-2,6-diaminopimeloyl-D-alanyl-D-alanine synthetase (EC 6.3.2.15), no gene assigned.
- Undecaprenyl phosphate + UDP-N-acetylmuramoyl-L-alanyl-D-glutamyl-meso-2,6-diaminopimeloyl-D-alanyl-D-alanine -> Undecaprenyl-diphospho-N-acetylmuramoyl-L-alanyl-D-glutamyl-meso-2,6-diaminopimeloyl-D-alanyl-D-alanine + UMP in the cytosol. phospho-N-acetylmuramoyl-pentapeptide-transferase (meso-2,6-diaminopimelate) (EC 2.7.8.13), encoded by VAPA_RS04795.
- UDP-N-acetyl-alpha-D-glucosamine(2-) + Undecaprenyl-diphospho-N-acetylmuramoyl-L-alanyl-D-glutamyl-meso-2,6-diaminopimeloyl-D-alanyl-D-alanine -> H+ + Undecaprenyl-diphospho-N-acetylmuramoyl-(N-acetylglucosamine)-L-ala-D-glu-meso-2,6-diaminopimeloyl-D-ala-D-ala + UDP in the cytosol. UDP-N-acetylglucosamine-N-acetylmuramyl-(pentapeptide)pyrophosphoryl-undecaprenol N-acetylglucosamine transferase (EC 2.4.1.227), encoded by VAPA_RS04810.
- ATP + Ammonium + Undecaprenyl-diphospho-N-acetylmuramoyl-(N-acetylglucosamine)-L-ala-D-glu-meso-2,6-diaminopimeloyl-D-ala-D-ala -> ADP + H+ + phosphate + Undecaprenyl-diphospho-N-acetylmuramoyl-(N-acetylglucosamine)-L-alanyl-D-glutaminyl-meso-2,6-diaminopimeloyl-D-alanyl-D-alanine in the cytosol. glutamine synthetase (uaagmda) (EC 6.3.1.2), encoded by VAPA_RS08580.
- Peptidoglycan polymer (n-1 subunits) + H+ + Undecaprenyl-diphospho-N-acetylmuramoyl-(N-acetylglucosamine)-L-ala-D-glu-meso-2,6-diaminopimeloyl-D-ala-D-ala -> Peptidoglycan polymer (n subunits) + CO2 + Undecaprenyl diphosphate in the cytosol. Peptidoglycan subunit synthesis, encoded by VAPA_RS05910 or VAPA_RS00120.
- H2O + Undecaprenyl diphosphate -> H+ + phosphate + Undecaprenyl phosphate in the cytosol. undecaprenyl-diphosphatase (EC 3.6.1.27), encoded by VAPA_RS18365.
- UDP-N-acetyl-alpha-D-glucosamine(2-) + Undecaprenyl phosphate -> UMP + Undecaprenyl diphospho N-acetyl-glucosamine in the cytosol. UDP-N-acetylglucosamine:undecaprenylphosphate N-acetylglucosamine -1-phosphate transferase (EC 2.7.8.33), encoded by VAPA_RS04120.
- UDP-N-acetylmuramoyl-L-alanyl-gamma-D-glutamyl-L-lysyl-D-alanyl-D-alanine + Undecaprenyl phosphate -> Undecaprenyl-diphospho-N-acetylmuramoyl-L-alanyl-gamma-D-glutamyl-L-lysyl-D-alanyl-D-alanine + UMP in the cytosol. phospho-N-acetylmuramoyl-pentapeptide-transferase (gamma-glutamate) (EC 2.7.8.13), encoded by VAPA_RS04795.
- Undecaprenyl-diphospho-N-acetylmuramoyl-L-alanyl-gamma-D-glutamyl-L-lysyl-D-alanyl-D-alanine + UDP-N-acetyl-alpha-D-glucosamine(2-) -> H+ + Undecaprenyl-diphospho-N-acetylmuramoyl-(N-acetylglucosamine)-L-alanyl-gamma-D-glutamyl-L-lysyl-D-alanyl-D-alanine + UDP in the cytosol. UDP-N-acetylglucosamine-N-acetylmuramyl-(pentapeptide)pyrophosphoryl-undecaprenol N-acetylglucosamine transferase (EC 2.4.1.227), encoded by VAPA_RS04810.
- ATP + Ammonium + Undecaprenyl-diphospho-N-acetylmuramoyl-(N-acetylglucosamine)-L-alanyl-gamma-D-glutamyl-L-lysyl-D-alanyl-D-alanine -> ADP + H+ + phosphate + Undecaprenyl-diphospho-N-acetylmuramoyl-(N-acetylglucosamine)-L-alanyl-D-isoglutaminyl-L-lysyl-D-alanyl-D-alanine in the cytosol. glutamine synthetase (uaaGgla) (EC 6.3.1.2), encoded by VAPA_RS08580.
- Farnesyl diphosphate + 8 Isopentenyl diphosphate -> 8 Diphosphate + Undecaprenyl diphosphate in the cytosol. Undecaprenyl diphosphate synthase (EC 2.5.1.31), encoded by VAPA_RS14515.

Genes: VAPA_RS04120, VAPA_RS16675, VAPA_RS16680, VAPA_RS05225, VAPA_RS08580, VAPA_RS07315, VAPA_RS19265, VAPA_RS04795, VAPA_RS05910, VAPA_RS00120, VAPA_RS14400, VAPA_RS04035, VAPA_RS27440, VAPA_RS04785, VAPA_RS04810, VAPA_RS04800, VAPA_RS04815, VAPA_RS19245, VAPA_RS18365, VAPA_RS14515